One subsystem of pl2_transposed_filled_constrained (YahyaFarooqi/AntiGEM), a genome-scale metabolic model of Bacillus subtilis subsp. subtilis str. 168: 8 reactions and 10 genes.
The model file names no subsystems; reactions are grouped by the subsystem or pathway that their identifiers have in BiGG, VMH, KEGG or MetaCyc, so a group may be only a fragment of its pathway.

1. Alkaline phosphatase  Dihydroneopterin, EC 3.1.3.1
   2-Amino-4-hydroxy-6-(erythro-1,2,3-trihydroxypropyl)dihydropteridine triphosphate + 3 H2O => Dihydroneopterin + 2 H+ + 3 Phosphate  (cytosol)
   Genes: phoA or phoB
   KEGG R04620; MetaNetX MNXR139295

2. Glycolaldehyde dehydrogenase, EC 1.2.1.21
   Glycolaldehyde + H2O + Nicotinamide adenine dinucleotide => Glycolate + 2 H+ + Nicotinamide adenine dinucleotide - reduced  (cytosol)
   Genes: aldY or aldX or dhaS
   Rhea 20004, 20002; KEGG R01333; MetaNetX MNXR100060

3. 2-amino-4-hydroxy-6-hydroxymethyldihydropteridine diphosphokinase
   2 Amino 4 hydroxy 6 hydroxymethyl 7 8 dihydropteridine + ATP => 2 Amino 4 hydroxy 6 hydroxymethyl 7 8 dihydropteridine diphosphate + AMP + H+  (cytosol)
   Genes: folK
   MetaNetX MNXR138523

4. Dihydropteroate synthase, EC 2.5.1.15
   2 Amino 4 hydroxy 6 hydroxymethyl 7 8 dihydropteridine diphosphate + 4-Aminobenzoate => Dihydropteroate + Diphosphate  (cytosol)
   Genes: folP
   MetaNetX MNXR143108

5. Methylenetetrahydrofolate dehydrogenase (NADP), EC 1.5.1.5
   5,10-Methylenetetrahydrofolate + Nicotinamide adenine dinucleotide phosphate <=> 5,10-Methenyltetrahydrofolate + Nicotinamide adenine dinucleotide phosphate - reduced  (cytosol)
   Genes: folD
   Rhea 22814, 22813; KEGG R01220; MetaNetX MNXR101749

6. Methenyltetrahydrofolate cyclohydrolase, EC 3.5.4.9, 1.5.1.15
   H2O + 5,10-Methenyltetrahydrofolate <=> 10-Formyltetrahydrofolate + H+  (cytosol)
   Genes: folD
   Rhea 23701, 23700; KEGG R01655; MetaNetX MNXR101748

7. Formyltetrahydrofolate deformylase, EC 3.5.1.10
   10-Formyltetrahydrofolate + H2O => Formate + H+ + 5,6,7,8-Tetrahydrofolate  (cytosol)
   Genes: purU
   Rhea 19833, 19835; KEGG R00944; MetaNetX MNXR99669

8. 5 10 methylenetetrahydrofolatereductase  NADPH, EC 1.5.1.20
   2 H+ + 5,10-Methylenetetrahydrofolate + Nicotinamide adenine dinucleotide phosphate - reduced => 5-Methyltetrahydrofolate + Nicotinamide adenine dinucleotide phosphate  (cytosol)
   Genes: samT
   Rhea 19817, 19818; KEGG R01224; MetaNetX MNXR101752

Subsystem: Folate Metabolism